One subsystem of 761 (emmaatlls/git_repository_emma), a genome-scale metabolic model of an organism or community that the file does not name: 6 reactions and 6 genes.
The model file names no subsystems; reactions are grouped by the subsystem or pathway that their identifiers have in BiGG, VMH, KEGG or MetaCyc, so a group may be only a fragment of its pathway.

1. Nicotinic acid 6 Hydroxylase
   Nicotinate + 0.5 O2 -> 6-Hydroxynicotinate  (cytosol)
   Genes: CMKDEE_02500 and CMKDEE_02501

2. 6 hydroxynicotinic acid monooxygenase, EC 1.14.13.114
   6-Hydroxynicotinate + 2 H+ + NADH + O2 -> CO2 + 2,5-Dihydroxypyridine + H2O + NAD+  (cytosol)
   Genes: CMKDEE_04037

3. 2 5 dihydroxypyridine dioxygenase, EC 1.13.11.9
   2,5-Dihydroxypyridine + O2 -> H+ + N-Formyl maleamic acid  (cytosol)

4. N Formyl maleate deformylase, EC 3.5.1.106
   H2O + N-Formyl maleamic acid -> Formate + H+ + Maleamate  (cytosol)
   Genes: CMKDEE_04044

5. Pyrazinamidase, EC 3.5.1.107
   H2O + Maleamate -> Maleate + Ammonium  (cytosol)
   Genes: CMKDEE_04662

6. Maleate cis trans isomerase, EC 5.2.1.1
   Maleate <-> Fumarate  (cytosol)
   Genes: CMKDEE_03005

Genes: CMKDEE_04037, CMKDEE_03005, CMKDEE_02500, CMKDEE_02501, CMKDEE_04044, CMKDEE_04662

Subsystem: Aromatic Compounds Degradation, Nicotinic acid pathway